One subsystem of 1499681.0 (lanl/friendlyNets), a genome-scale metabolic model of Collinsella sp. MS5: 3 reactions.
The model file names no subsystems; reactions are grouped by the subsystem or pathway that their identifiers have in BiGG, VMH, KEGG or MetaCyc, so a group may be only a fragment of its pathway.

1. RXN-8629, EC 1.8.1.4
   DIHYDROLIPOYL-GCVH + NAD -> PROTEIN-LIPOYLLYSINE + NADH + H+  (cytosol)

2. glycine:H-protein-lipoyllysine oxidoreductase (decarboxylating, acceptor-amino-methylating), EC 1.4.4.2
   Glycine + H+ + PROTEIN-LIPOYLLYSINE -> CO2 + AMINOMETHYLDIHYDROLIPOYL-GCVH  (cytosol)

3. [protein]-8-S-aminomethyldihydrolipoyllysine:tetrahydrofolate aminomethyltransferase (ammonia-forming), EC 2.1.2.10
   AMINOMETHYLDIHYDROLIPOYL-GCVH + Tetrahydrofolate -> NH3 + 5-10-Methylenetetrahydrofolate + DIHYDROLIPOYL-GCVH  (cytosol)

Subsystem: glycine biosynthesis II